GCA_000026225.1 (dienerlab/2026_strain_course): incomplete reductive TCA cycle
Organism: an organism or community that the file does not name
13 reactions and 19 genes.

1. (S)-malate:NAD+ oxidoreductase (rxn00248_c0), EC 1.1.1.37
   NAD + L-Malate <-> H+ + NADH + Oxaloacetate  (cytosol)
   Genes: CU928158_2_3056

2. (S)-malate hydro-lyase (fumarate-forming) (rxn00799_c0), EC 4.2.1.2
   L-Malate <-> H2O + Fumarate  (cytosol)
   Genes: CU928158_2_1335 or CU928158_2_1336 or CU928158_2_2264 or CU928158_2_2718 or CU928158_2_3949 or CU928158_2_3963

3. fumarate reductase (rxn08527_c0), EC 1.3.5.1
   Fumarate + Menaquinol 8 -> Succinate + Menaquinone 8  (cytosol)
   Genes: (CU928158_2_2271 or CU928158_2_3978 or CU928158_2_3979 or CU928158_2_455) and CU928158_2_3976 and CU928158_2_3977

4. Succinate:CoA ligase (ADP-forming) (rxn00285_c0), EC 6.2.1.5
   ATP + CoA + Succinate <-> Phosphate + ADP + Succinyl-CoA  (cytosol)
   Genes: (CU928158_2_1540 or CU928158_2_2267 or CU928158_2_3924) and (CU928158_2_1541 or CU928158_2_2266 or CU928158_2_3925)

5. fumarate reductase complex (i.e. FRD, involved in anaerobic respiration, repressed in aerobic respiration) (rxn09272_c0), EC 1.3.5.1
   Succinate + Ubiquinone-8 -> Fumarate + Ubiquinol-8  (cytosol)
   Genes: (CU928158_2_2271 or CU928158_2_3978 or CU928158_2_3979 or CU928158_2_455) and CU928158_2_3976 and CU928158_2_3977

6. fumarate reductase (rxn08528_c0), EC 1.3.5.1
   Fumarate + 2-Demethylmenaquinol 8 -> Succinate + 2-Demethylmenaquinone 8  (cytosol)
   Genes: (CU928158_2_2271 or CU928158_2_3978 or CU928158_2_3979 or CU928158_2_455) and CU928158_2_3976 and CU928158_2_3977

7. Succinic dehydrogenase (rxn09417_c0), EC 1.3.5.1
   Succinate + Ubiquinone-6 -> Fumarate + Ubiquinol-6  (cytosol)
   Genes: (CU928158_2_2271 or CU928158_2_3978 or CU928158_2_3979 or CU928158_2_455) and CU928158_2_3976 and CU928158_2_3977

8. fumarate reductase (rxn10619_c0), EC 1.3.5.1
   Fumarate + Menaquinol6 -> Succinate + Menaquinone6  (cytosol)
   Genes: (CU928158_2_2271 or CU928158_2_3978 or CU928158_2_3979 or CU928158_2_455) and CU928158_2_3976 and CU928158_2_3977

9. succinate dehydrogenase (menaquinol 7:0 proton) (rxn13706_c0), EC 1.3.5.1
   Fumarate [cytosol] + mql7 [extracellular space] <-> Succinate [cytosol] + Menaquinone 7 [extracellular space]
   Genes: (CU928158_2_2271 or CU928158_2_3978 or CU928158_2_3979 or CU928158_2_455) and CU928158_2_3976 and CU928158_2_3977

10. succinate dehydrogenase (methylmenaquinol 7: 0proton) (rxn13707_c0), EC 1.3.5.1
   Fumarate [cytosol] + methymenaquinol 7 [extracellular space] -> Succinate [cytosol] + methylmenaquinone 7 [extracellular space]
   Genes: (CU928158_2_2271 or CU928158_2_3978 or CU928158_2_3979 or CU928158_2_455) and CU928158_2_3976 and CU928158_2_3977

11. Itaconate:CoA ligase (ADP-forming) (rxn01731_c0), EC 6.2.1.5
   H+ + ATP + CoA + Itaconate <-> Phosphate + ADP + Itaconyl-CoA  (cytosol)
   Genes: (CU928158_2_1540 or CU928158_2_2267 or CU928158_2_3924) and (CU928158_2_1541 or CU928158_2_2266 or CU928158_2_3925)

12. 3-(3,5-Diiodo-4-hydroxyphenyl)lactate:NAD+ oxidoreductase (rxn02459_c0), EC 1.1.1.37
   NAD + 3-(3,5-Diiodo-4-hydroxyphenyl)lactate <-> H+ + NADH + 3,5-Diiodo-4-hydroxyphenylpyruvate  (cytosol)
   Genes: CU928158_2_3056

13. pyruvate ferredoxin oxidoreductase (rxn05938_c0), EC 1.2.7.1
   H+ + CO2 + Acetyl-CoA + 2 Reducedferredoxin <-> Pyruvate + CoA + 2 Oxidizedferredoxin  (cytosol)